Exopolysaccharide biosynthesis - Escherichia coli O44:H18 042 (EAEC)
KEGG pathway elo00543
Organism: Escherichia coli O44:H18 042 (EAEC) (Prokaryotes > Bacteria > Enterobacteria > Escherichia)
Derived from the reference map by orthology, which does not show that the pathway is active here.
Class: Metabolism > Glycan biosynthesis and metabolism

[Genes]
  wcaJ (EC042_2284): putative colanic biosynthesis UDP-glucose lipid carrier transferase [K03606; EC 2.7.8.31]
  wcaI (EC042_2287): putative colanic acid biosynthesis glycosyl transferase [K03208]
  wcaF (EC042_2291): putative colanic acid biosynthesis acetyltransferase [K03818; EC 2.3.1.-]
  wcaE (EC042_2292): putative colanic acid biosynthesis glycosyl transferase [K13683; EC 2.4.-.-]
  wcaC (EC042_2294): putative glycosyltransferase [K13684; EC 2.4.-.-]
  wcaB (EC042_2295): putative acetyltransferase [K03819; EC 2.3.1.-]
  wcaA (EC042_2296): putative glycosyl transferase [K25875]
  wcaL (EC042_2281): putative colanic acid biosynthesis glycosyltransferase [K16703; EC 2.4.-.-]
  wcaK (EC042_2282): putative colanic acid biosynthesis pyruvyl transferase [K16710]
  rfe (EC042_4161): undecaprenyl-phosphate alpha-N-acetylglucosaminyltransferase [K02851; EC 2.7.8.33, 2.7.8.35]
  rffM (EC042_4172): UDP-N-acetyl-D-mannosaminuronic acid transferase [K02852; EC 2.4.1.180]
  rffT (EC042_4170): 4-alpha-L-fucosyltransferase [K12582; EC 2.4.1.325]
  cysE (EC042_3917): serine acetyltransferase [K00640; EC 2.3.1.30]
